Cardiolipin Biosynthesis CL(10:0/21:0/22:0/25:0) (SMP0179060, PW180752)

Organism: Homo sapiens
Category: Metabolic

Reactions among these elements
1. Dihydroxyacetone phosphate + NADH => Glycerol 3-phosphate + NAD; catalysed by Glycerol-3-phosphate dehydrogenase [NAD(+)], cytoplasmic (GPD1)
2. Decanoyl-CoA + Glycerol 3-phosphate => Coenzyme A + LysoPA(10:0/0:0); catalysed by Glycerol-3-phosphate acyltransferase (GPAM), glycerol-3-phosphate acyltransferase
3. LysoPA(10:0/0:0) + Heneicosanoyl-CoA => Coenzyme A + PA(10:0/21:0); catalysed by 1-Acyl-sn-glycerol-3-phosphate acyltransferase epsilon

Proteins
Glycerol-3-phosphate dehydrogenase [NAD(+)], cytoplasmic (GPD1, P21695); 1-Acyl-sn-glycerol-3-phosphate acyltransferase epsilon (AGPAT5, Q9NUQ2); Phosphatidate cytidylyltransferase 2 (CDS2, O95674); CDP-diacylglycerol--glycerol-3-phosphate 3-phosphatidyltransferase, mitochondrial (PGS1, Q32NB8); Phosphatidylglycerophosphatase and protein-tyrosine phosphatase 1 (PTPMT1, Q8WUK0); Cardiolipin synthase (CRLS1, Q9UJA2); Glycerol-3-phosphate acyltransferase

Genes in the diagram
GPAM

Metabolites
CDP-DG(22:0/25:0); Coenzyme A; Cytidine monophosphate; Cytidine triphosphate; Decanoyl-CoA; Dihydroxyacetone phosphate; Glycerol 3-phosphate; Heneicosanoyl-CoA; Hydrogen Ion; LysoPA(10:0/0:0); NAD; NADH; PA(10:0/21:0); PG(16:0/16:0); Phosphate; Pyrophosphate; Water

Description
Cardiolipin (CL) is an important component of the inner mitochondrial membrane where it constitutes about 20% of the total lipid composition. It is essential for the optimal function of numerous enzymes that are involved in mitochondrial energy metabolism (Wikipedia). Cardiolipin biosynthesis occurs mainly in the mitochondria, but there also exists an alternative synthesis route for CDP-diacylglycerol that takes place in the endoplasmic reticulum. This second route may supplement this pathway. All membrane-localized enzymes are coloured dark green in the image. First, dihydroxyacetone phosphate (or glycerone phosphate) from glycolysis is used by the cytosolic enzyme glycerol-3-phosphate dehydrogenase [NAD(+)] to synthesize sn-glycerol 3-phosphate. Second, the mitochondrial outer membrane enzyme glycerol-3-phosphate acyltransferase esterifies an acyl-group to the sn-1 position of sn-glycerol 3-phosphate to form 1-acyl-sn-glycerol 3-phosphate (lysophosphatidic acid or LPA). Third, the enzyme 1-acyl-sn-glycerol-3-phosphate acyltransferase converts LPA into phosphatidic acid (PA or 1,2-diacyl-sn-glycerol 3-phosphate) by esterifying an acyl-group to the sn-2 position of the glycerol backbone. PA is then transferred to the inner mitochondrial membrane to continue cardiolipin synthesis. Fourth, magnesium-dependent phosphatidate cytidylyltransferase catalyzes the conversion of PA into CDP-diacylglycerol. Fifth, CDP-diacylglycerol--glycerol-3-phosphate 3-phosphatidyltransferase synthesizes phosphatidylglycerophosphate (PGP). Sixth, phosphatidylglycerophosphatase and protein-tyrosine phosphatase dephosphorylates PGP to form phosphatidylglycerol (PG). Last, cardiolipin synthase catalyzes the synthesis of cardiolipin by transferring a phosphatidyl group from a second CDP-diacylglycerol to PG. It requires a divalent metal cation cofactor.

References
PMID 16678169, PMID 21173190, PMID 22409430, PMID 18238778, PMID 24549054, PMID 7772607, PMID 14702039, PMID 17974005